# Metabolic pathways - Ancylobacter novellus (part 7 of 8)
KEGG pathway sno01100
Organism: Ancylobacter novellus (Prokaryotes > Bacteria > Alphaproteobacteria > Ancylobacter)
Genes are placed on KEGG's reference pathway by orthology. The organism may not use every step.

Further reactions:
* UDP-N-acetylmuramoyl-L-alanyl-gamma-D-glutamyl-meso-2,6-diaminopimelate <=> UDP-N-acetylmuramoyl-L-alanyl-D-glutamyl-6-carboxy-L-lysyl-D-alanyl-D-alanine. ATP + UDP-N-acetylmuramoyl-L-alanyl-gamma-D-glutamyl-meso-2,6-diaminopimelate + D-Alanyl-D-alanine <=> ADP + Orthophosphate + UDP-N-acetylmuramoyl-L-alanyl-D-glutamyl-6-carboxy-L-lysyl-D-alanyl-D-alanine (R04617, EC 6.3.2.10). Catalysed by UDP-N-acetylmuramoyl-tripeptide--D-alanyl-D-alanine ligase: Snov_3149.
* UDP-N-acetylmuramoyl-L-alanyl-D-glutamyl-6-carboxy-L-lysyl-D-alanyl-D-alanine <=> Undecaprenyl-diphospho-N-acetylmuramoyl-L-alanyl-D-glutamyl-meso-2,6-diaminopimeloyl-D-alanyl-D-alanine. UDP-N-acetylmuramoyl-L-alanyl-D-glutamyl-6-carboxy-L-lysyl-D-alanyl-D-alanine + di-trans,poly-cis-Undecaprenyl phosphate <=> UMP + Undecaprenyl-diphospho-N-acetylmuramoyl-L-alanyl-D-glutamyl-meso-2,6-diaminopimeloyl-D-alanyl-D-alanine (R05630, EC 2.7.8.13). Catalysed by phospho-N-acetylmuramoyl-pentapeptide-transferase: Snov_3148.
* Undecaprenyl-diphospho-N-acetylmuramoyl-L-alanyl-D-glutamyl-meso-2,6-diaminopimeloyl-D-alanyl-D-alanine <=> Undecaprenyl-diphospho-N-acetylmuramoyl-(N-acetylglucosamine)-L-alanyl-D-glutamyl-meso-2,6-diaminopimeloyl-D-alanyl-D-alanine. Undecaprenyl-diphospho-N-acetylmuramoyl-L-alanyl-D-glutamyl-meso-2,6-diaminopimeloyl-D-alanyl-D-alanine + UDP-N-acetyl-alpha-D-glucosamine <=> Undecaprenyl-diphospho-N-acetylmuramoyl-(N-acetylglucosamine)-L-alanyl-D-glutamyl-meso-2,6-diaminopimeloyl-D-alanyl-D-alanine + UDP (R05032, EC 2.4.1.227). Catalysed by UDP-N-acetylglucosamine--N-acetylmuramyl-(pentapeptide) pyrophosphoryl-undecaprenol N-acetylglucosamine transferase: Snov_3143.
* UDP-glucose <=> D-Glucose 1-phosphate. UDP-glucose + H2O <=> UMP + D-Glucose 1-phosphate (R00287, EC 3.6.1.9). Catalysed by nucleoside triphosphate diphosphatase: Snov_1775.
* Sucrose <=> D-Glucose + D-Fructose. Sucrose + H2O <=> D-Fructose + D-Glucose (R00801, EC 3.2.1.20). Catalysed by alpha-glucosidase: Snov_3584.
* UDP-glucose <=> alpha,alpha'-Trehalose 6-phosphate. UDP-glucose + alpha-D-Glucose 6-phosphate <=> UDP + alpha,alpha'-Trehalose 6-phosphate (R02737, EC 2.4.1.15). Catalysed by trehalose 6-phosphate synthase: Snov_2341.
* alpha,alpha'-Trehalose 6-phosphate <=> alpha,alpha-Trehalose. alpha,alpha'-Trehalose 6-phosphate + H2O <=> alpha,alpha-Trehalose + Orthophosphate (R02778, EC 3.1.3.12). Catalysed by trehalose 6-phosphate phosphatase: Snov_2339.
* UDP-glucose <=> Cellulose. UDP-glucose + Cellulose <=> UDP + Cellulose (R02889, EC 2.4.1.12). Catalysed by cellulose synthase (UDP-forming): Snov_3170.
* Cellobiose <=> D-Glucose. Cellobiose + H2O <=> 2 D-Glucose (R00306, EC 3.2.1.21). Catalysed by beta-glucosidase: Snov_0470.
* Cellodextrin <=> Cellobiose. Cellodextrin + (n-2) H2O <=> (n-2) D-Glucose + Cellobiose (R02887, EC 3.2.1.21). Catalysed by beta-glucosidase: Snov_0470.
* beta-D-Glucoside <=> D-Glucose. beta-D-Glucoside + H2O <=> D-Glucose + ROH (R03527, EC 3.2.1.21). Catalysed by beta-glucosidase: Snov_0470.
* D-Glucuronolactone <=> D-Glucarate. D-Glucuronolactone + NAD+ + 2 H2O <=> D-Glucarate + NADH + H+ (R02957, EC 1.2.1.3). Catalysed by aldehyde dehydrogenase (NAD+): Snov_2051, Snov_4280.
* 2-Dehydro-3-deoxy-L-arabinonate <=> 2,5-Dioxopentanoate. 2-Dehydro-3-deoxy-L-arabinonate <=> 2,5-Dioxopentanoate + H2O (R02278, EC 4.2.1.43). Catalysed by 2-keto-3-deoxy-L-arabinonate dehydratase: Snov_0118.
* L-Arabinonate <=> 2-Dehydro-3-deoxy-L-arabinonate. L-Arabinonate <=> 2-Dehydro-3-deoxy-L-arabinonate + H2O (R02522, EC 4.2.1.25). Catalysed by L-arabonate dehydrase: Snov_0119.
* O-Succinyl-L-homoserine <=> L-Homocysteine. O-Succinyl-L-homoserine + Hydrogen sulfide <=> L-Homocysteine + Succinate (R01288, EC 2.5.1.-). Catalysed by O-succinylhomoserine sulfhydrylase: Snov_4486.
* Indolepyruvate <=> Indole-3-acetaldehyde. Indolepyruvate <=> Indole-3-acetaldehyde + CO2 (R01974, EC 4.1.1.74). Catalysed by indolepyruvate decarboxylase: Snov_3860.
* Indole-3-acetaldehyde <=> Indole-3-acetate. Indole-3-acetaldehyde + NAD+ + H2O <=> Indole-3-acetate + NADH + H+ (R02678, EC 1.2.1.3). Catalysed by aldehyde dehydrogenase (NAD+): Snov_2051, Snov_4280.
* (Indol-3-yl)acetamide <=> Indole-3-acetate. (Indol-3-yl)acetamide + H2O <=> Indole-3-acetate + Ammonia (R03096, EC 3.5.1.4). Catalysed by amidase: Snov_3180, Snov_3613, Snov_4118, Snov_4130.
* 3-Indoleacetonitrile <=> Indole-3-acetate. 3-Indoleacetonitrile + 2 H2O <=> Indole-3-acetate + Ammonia (R03093, EC 3.5.5.1). Catalysed by nitrilase: Snov_3713.
* Formylanthranilate <=> Anthranilate. Formylanthranilate + H2O <=> Formate + Anthranilate (R00988, EC 3.5.1.9). Catalysed by arylformamidase: Snov_2326.
* 3-Hydroxyanthranilate <=> Cinnavalininate. 2 3-Hydroxyanthranilate + 4 Oxygen <=> Cinnavalininate + 2 Superoxide + 2 Hydrogen peroxide + 2 H+ (R02670, EC 1.11.1.21, 1.11.1.6). Catalysed by catalase: Snov_3749; catalase-peroxidase: Snov_4167.
* Nicotinate D-ribonucleotide <=> Nicotinate. Nicotinate D-ribonucleotide + Diphosphate + ADP + Orthophosphate <=> Nicotinate + 5-Phospho-alpha-D-ribose 1-diphosphate + ATP + H2O + H+ (R01724, EC 6.3.4.21). Catalysed by nicotinate phosphoribosyltransferase: Snov_2269.
* Nicotinate <=> Nicotinamide. Nicotinamide + H2O <=> Nicotinate + Ammonia (R01268, EC 3.5.1.19). Catalysed by nicotinamidase/pyrazinamidase: Snov_0825.
* Nicotinate D-ribonucleotide <=> Deamino-NAD+. Deamino-NAD+ + H2O <=> AMP + Nicotinate D-ribonucleotide (R03004, EC 3.6.1.22, 3.6.1.9). Catalysed by NAD+ diphosphatase: Snov_4484; nucleoside triphosphate diphosphatase: Snov_1775.
* Nicotinate D-ribonucleotide <=> Nicotinate D-ribonucleoside. Nicotinate D-ribonucleotide + H2O <=> Nicotinate D-ribonucleoside + Orthophosphate (R03346, EC 3.1.3.5). Catalysed by 5'/3'-nucleotidase: Snov_1880.
* NAD+ <=> NADP+. ATP + NAD+ <=> ADP + NADP+ (R00104, EC 2.7.1.23). Catalysed by NAD+ kinase: Snov_1412.
* NAD+ <=> NADP+. NADPH + NAD+ <=> NADP+ + NADH (R00112, EC 1.6.1.1). Catalysed by NAD(P) transhydrogenase: Snov_0460.
* NAD+ <=> Nicotinamide. NAD+ + Histone N6-acetyl-L-lysine + H2O <=> Nicotinamide + Histone-L-lysine + O-Acetyl-ADP-ribose + H+ (R10633, EC 2.3.1.286). Catalysed by NAD-dependent protein deacetylase/lipoamidase: Snov_1609.
* NAD+ <=> Nicotinamide. NAD+ + Protein N6-acetyl-L-lysine + H2O <=> Nicotinamide + Protein lysine + O-Acetyl-ADP-ribose + H+ (R10634, EC 2.3.1.286). Catalysed by NAD-dependent protein deacetylase/lipoamidase: Snov_1609.
* NAD+ <=> NADP+. NADPH + NAD+ + H+ <=> NADP+ + NADH + H+ (R13176, EC 7.1.1.1). Catalysed by proton-translocating NAD(P)+ transhydrogenase subunit alpha: Snov_2691, Snov_2692, Snov_3161, Snov_3162, Snov_4215, Snov_4216; proton-translocating NAD(P)+ transhydrogenase subunit beta: Snov_2690, Snov_3160, Snov_4217.
* dGDP <=> dGTP. dGTP + Pyruvate <=> dGDP + Phosphoenolpyruvate (R01858, EC 2.7.1.40). Catalysed by pyruvate kinase: Snov_2767, Snov_3164.
* dGDP <=> dGMP. ATP + dGMP <=> ADP + dGDP (R02090, EC 2.7.4.8). Catalysed by guanylate kinase: Snov_1090.
* dCDP <=> dCMP. ATP + dCMP <=> ADP + dCDP (R01665, EC 2.7.4.25). Catalysed by CMP/dCMP kinase: Snov_3864.
* L-Alanine <=> D-Alanine (R00401, EC 5.1.1.1). Catalysed by alanine racemase: Snov_1077.
* 2,3-Dihydroxytoluene <=> 2-Hydroxy-6-keto-2,4-heptadienoate. 2,3-Dihydroxytoluene + Oxygen <=> 2-Hydroxy-6-keto-2,4-heptadienoate (R04089, EC 1.13.11.2). Catalysed by catechol 2,3-dioxygenase: Snov_2993.
* Formylmethanofuran <=> Formate. Formylmethanofuran + H2O <=> Formate + Methanofuran (R08060, EC 1.2.7.12). Catalysed by formylmethanofuran dehydrogenase subunit A: Snov_0756; formylmethanofuran dehydrogenase subunit B: Snov_0755; formylmethanofuran dehydrogenase subunit C: Snov_0758.
* Formate <=> CO2. Formate + NAD+ <=> H+ + CO2 + NADH (R00519, EC 1.17.1.9). Catalysed by formate dehydrogenase: Snov_3272; formate dehydrogenase major subunit: Snov_3504, Snov_3851; formate dehydrogenase iron-sulfur subunit: Snov_3505, Snov_3850; formate dehydrogenase subunit delta: Snov_3853; formate dehydrogenase subunit gamma: Snov_3506, Snov_3849.
* Formyl-CoA <=> Oxalyl-CoA. Oxalyl-CoA <=> Formyl-CoA + CO2 (R01908, EC 4.1.1.8). Catalysed by oxalyl-CoA decarboxylase: Snov_2978.
* Formyl-CoA + Oxalate <=> Oxalyl-CoA + Formate. Formyl-CoA + Oxalate <=> Formate + Oxalyl-CoA (R07290, EC 2.8.3.16). Catalysed by formyl-CoA transferase: Snov_2979, Snov_2980.
* Formate <=> Oxalate. Oxalate <=> Formate + CO2 (R00522, EC 4.1.1.2). Catalysed by oxalate decarboxylase: Snov_1310, Snov_3533.
* 5,10-Methenyltetrahydromethanopterin <=> 5,10-Methylenetetrahydromethanopterin. 5,10-Methylenetetrahydromethanopterin + NADP+ <=> 5,10-Methenyltetrahydromethanopterin + NADPH (R08059, EC 1.5.1.-). Catalysed by methylene-tetrahydromethanopterin dehydrogenase: Snov_0752.
* L-Citrulline <=> L-Arginine. L-Arginine + H2O <=> L-Citrulline + Ammonia (R00552, EC 3.5.3.6). Catalysed by arginine deiminase: Snov_0153, Snov_4202.
* 4-Guanidinobutanamide <=> 4-Guanidinobutanoate. 4-Guanidinobutanamide + H2O <=> 4-Guanidinobutanoate + Ammonia (R03180, EC 3.5.1.4). Catalysed by amidase: Snov_3180, Snov_3613, Snov_4118, Snov_4130.
* 4-Guanidinobutanoate <=> 4-Aminobutanoate. 4-Guanidinobutanoate + H2O <=> 4-Aminobutanoate + Urea (R01990, EC 3.5.3.7). Catalysed by guanidinobutyrase: Snov_4157.
* D-Arginine <=> 5-Guanidino-2-oxopentanoate. D-Arginine + 2-Oxo acid <=> 5-Guanidino-2-oxopentanoate + D-Amino acid (R02924, EC 2.6.1.21). Catalysed by D-alanine transaminase: Snov_1778.
* Indole <=> L-Tryptophan. L-Serine + Indole <=> L-Tryptophan + H2O (R00674, EC 4.2.1.20). Catalysed by tryptophan synthase alpha chain: Snov_3924; tryptophan synthase beta chain: Snov_3925.
* Pyridoxal phosphate <=> Pyridoxamine phosphate. Pyridoxamine phosphate + H2O + Oxygen <=> Pyridoxal phosphate + Ammonia + Hydrogen peroxide (R00277, EC 1.4.3.5). Catalysed by pyridoxamine 5'-phosphate oxidase: Snov_0269.
* Pyridoxamine phosphate <=> Pyridoxamine. ATP + Pyridoxamine <=> ADP + Pyridoxamine phosphate (R02493, EC 2.7.1.35). Catalysed by pyridoxine kinase: Snov_2311.
* D-Gluconic acid <=> D-Glucono-1,5-lactone. D-Glucono-1,5-lactone + H2O <=> D-Gluconic acid (R01519, EC 3.1.1.17). Catalysed by gluconolactonase: Snov_1909, Snov_3672.
* D-Glucono-1,5-lactone <=> D-Glucose. D-Glucose + Quinone <=> D-Glucono-1,5-lactone + Hydroquinone (R00305, EC 1.1.5.9). Catalysed by glucose dehydrogenase: Snov_2174.
* D-Gluconic acid <=> 6-Phospho-D-gluconate. ATP + D-Gluconic acid <=> ADP + 6-Phospho-D-gluconate (R01737, EC 2.7.1.12). Catalysed by gluconokinase: Snov_1908.
* 2-Dehydro-3-deoxy-D-gluconate <=> (4S)-4,6-Dihydroxy-2,5-dioxohexanoate. 2-Dehydro-3-deoxy-D-gluconate + NAD+ <=> (4S)-4,6-Dihydroxy-2,5-dioxohexanoate + NADH + H+ (R01542, EC 1.1.1.127). Catalysed by 2-dehydro-3-deoxy-D-gluconate 5-dehydrogenase: Snov_3258.
* O-Phospho-L-serine <=> L-Cysteine. O-Phospho-L-serine + Hydrogen sulfide <=> L-Cysteine + Orthophosphate (R07274, EC 2.5.1.47). Catalysed by cysteine synthase: Snov_0299, Snov_1403, Snov_2003, Snov_2887, Snov_4229.
* Thiamine <=> 5-(2-Hydroxyethyl)-4-methylthiazole + 4-Amino-5-hydroxymethyl-2-methylpyrimidine. Thiamine + H2O <=> 4-Amino-5-hydroxymethyl-2-methylpyrimidine + 5-(2-Hydroxyethyl)-4-methylthiazole + H+ (R02133, EC 3.5.99.2). Catalysed by thiaminase (transcriptional activator TenA): Snov_3390, Snov_3481.
* 4-Amino-5-aminomethyl-2-methylpyrimidine <=> 4-Amino-5-hydroxymethyl-2-methylpyrimidine. 4-Amino-5-aminomethyl-2-methylpyrimidine + H2O <=> 4-Amino-5-hydroxymethyl-2-methylpyrimidine + Ammonia (R09993, EC 3.5.99.2). Catalysed by thiaminase (transcriptional activator TenA): Snov_3390, Snov_3481.
* Tryptamine <=> Indole-3-acetaldehyde. Tryptamine + H2O + Oxygen <=> Indole-3-acetaldehyde + Ammonia + Hydrogen peroxide (R02173, EC 1.4.3.4). Catalysed by monoamine oxidase: Snov_3093.
* 3-Hydroxy-9,10-secoandrosta-1,3,5(10)-triene-9,17-dione <=> 3,4-Dihydroxy-9,10-secoandrosta-1,3,5(10)-triene-9,17-dione. 3-Hydroxy-9,10-secoandrosta-1,3,5(10)-triene-9,17-dione + Reduced FMN + Oxygen <=> 3,4-Dihydroxy-9,10-secoandrosta-1,3,5(10)-triene-9,17-dione + FMN + H2O (R09819, EC 1.14.14.12). Catalysed by 3-hydroxy-9,10-secoandrosta-1,3,5(10)-triene-9,17-dione monooxygenase: Snov_0210.
* Thymine <=> Thymidine. Thymidine + Orthophosphate <=> Thymine + 2-Deoxy-D-ribose 1-phosphate (R01570, EC 2.4.2.4). Catalysed by thymidine phosphorylase: Snov_1187.
* dTTP <=> dTMP. dTTP + H2O <=> dTMP + Diphosphate (R11323, EC 3.6.1.9). Catalysed by nucleoside triphosphate diphosphatase: Snov_1775.
* Thymidine <=> dTMP. dTMP + H2O <=> Thymidine + Orthophosphate (R01569, EC 3.1.3.5, 3.1.3.89). Catalysed by 5'/3'-nucleotidase: Snov_1880; 5'-nucleotidase: Snov_3944.
* Biotin <=> Biotinyl-5'-AMP. ATP + Biotin <=> Diphosphate + Biotinyl-5'-AMP (R01074, EC 6.3.4.15). Catalysed by BirA family transcriptional regulator, biotin operon repressor / biotin---[acetyl-CoA-carboxylase] ligase: Snov_1849.
* Biotinyl-5'-AMP <=> Holo-[carboxylase]. Biotinyl-5'-AMP + Apo-[carboxylase] <=> AMP + Holo-[carboxylase] (R05145, EC 6.3.4.15). Catalysed by BirA family transcriptional regulator, biotin operon repressor / biotin---[acetyl-CoA-carboxylase] ligase: Snov_1849.
* (S)-Allantoin <=> (R)(-)-Allantoin (R03925, EC 5.1.99.3). Catalysed by allantoin racemase: Snov_0282.
* Allantoate <=> (S)-Ureidoglycine. Allantoate + H2O <=> (S)-Ureidoglycine + Ammonia + CO2 (R02423, EC 3.5.3.9). Catalysed by allantoate deiminase: Snov_1711.
* (S)-Ureidoglycolate <=> Urea. (S)-Ureidoglycolate <=> Glyoxylate + Urea (R00776, EC 4.3.2.3). Catalysed by ureidoglycolate lyase: Snov_4260.
* Urea <=> Urea-1-carboxylate. ATP + Urea + HCO3- <=> ADP + Orthophosphate + Urea-1-carboxylate (R00774, EC 6.3.4.6). Catalysed by urea/guanidine carboxylase: Snov_1575.
* Urea-1-carboxylate <=> CO2. Urea-1-carboxylate + H2O <=> 2 CO2 + 2 Ammonia (R00005, EC 3.5.1.54). Catalysed by allophanate hydrolase: Snov_3775.
* Urea <=> HCO3-. Urea + 2 H2O <=> HCO3- + 2 Ammonia (R13420, EC 3.5.1.5). Catalysed by urease subunit alpha: Snov_1390; urease subunit gamma/beta: Snov_1389.
* HCO3- <=> CO2. HCO3- + H+ <=> CO2 + H2O (R10092, EC 4.2.1.1). Catalysed by carbonic anhydrase: Snov_0279, Snov_1031, Snov_1360.
* Starch <=> alpha-D-Glucose. Starch + H2O <=> D-Glucose + Starch (R01790, EC 3.2.1.3). Catalysed by glucoamylase: Snov_3673.
* Starch <=> Dextrin. Starch <=> Dextrin + Maltose (R02112, EC 3.2.1.1). Catalysed by maltose alpha-D-glucosyltransferase / alpha-amylase: Snov_3583.
* Maltodextrin <=> Maltose. Maltodextrin + H2O <=> Maltose (R11262, EC 3.2.1.1). Catalysed by maltose alpha-D-glucosyltransferase / alpha-amylase: Snov_3583.
* Maltose <=> D-Glucose. Maltose + H2O <=> 2 D-Glucose (R00028, EC 3.2.1.20). Catalysed by alpha-glucosidase: Snov_3584.
* Maltose <=> alpha,alpha-Trehalose (R01557, EC 5.4.99.16). Catalysed by maltose alpha-D-glucosyltransferase / alpha-amylase: Snov_3583.
* 4a-Hydroxytetrahydrobiopterin <=> Dihydrobiopterin. 4a-Hydroxytetrahydrobiopterin <=> Dihydrobiopterin + H2O (R04734, EC 4.2.1.96). Catalysed by 4a-hydroxytetrahydrobiopterin dehydratase: Snov_0754.
* Tetrahydrobiopterin <=> 7,8-Dihydrobiopterin. Tetrahydrobiopterin + NADP+ <=> 7,8-Dihydrobiopterin + NADPH + H+ (R11765, EC 1.5.1.3). Catalysed by dihydrofolate reductase: Snov_3092.
* Naringenin <=> Naringenin 7-O-beta-D-glucoside. Naringenin 7-O-beta-D-glucoside + H2O <=> Naringenin + beta-D-Glucose (R13081, EC 3.2.1.21). Catalysed by beta-glucosidase: Snov_0470.
* Tyramine <=> 4-Hydroxyphenylacetaldehyde. Tyramine + H2O + Oxygen <=> 4-Hydroxyphenylacetaldehyde + Ammonia + Hydrogen peroxide (R02382, EC 1.4.3.4). Catalysed by monoamine oxidase: Snov_3093.
* (S)-4-Hydroxymandelonitrile <=> Dhurrin. Dhurrin + H2O <=> (S)-4-Hydroxymandelonitrile + beta-D-Glucose (R10035, EC 3.2.1.21). Catalysed by beta-glucosidase: Snov_0470.
* Reduced FMN <=> FMN. Reduced FMN + NADP+ <=> FMN + NADPH + H+ (R05706, EC 1.5.1.38). Catalysed by FMN reductase: Snov_0862.
* Reduced FMN <=> Dimethylbenzimidazole. Reduced FMN + Oxygen <=> Dimethylbenzimidazole + D-Erythrose 4-phosphate + H2O (R09083, EC 1.13.11.79). Catalysed by 5,6-dimethylbenzimidazole synthase: Snov_0877.
* Reduced FMN <=> Prenylated FMNH2. Dimethylallyl phosphate + Reduced FMN <=> Prenylated FMNH2 + Orthophosphate (R11225, EC 2.5.1.129). Catalysed by flavin prenyltransferase: Snov_1277.
* S-(Hydroxymethyl)glutathione <=> S-Formylglutathione. S-(Hydroxymethyl)glutathione + NAD+ <=> S-Formylglutathione + NADH + H+ (R06983, EC 1.1.1.284). Catalysed by S-(hydroxymethyl)glutathione dehydrogenase / alcohol dehydrogenase: Snov_2400.
* 5,6,7,8-Tetrahydromethanopterin + Formaldehyde <=> 5,10-Methylenetetrahydromethanopterin. 5,6,7,8-Tetrahydromethanopterin + Formaldehyde <=> 5,10-Methylenetetrahydromethanopterin + H2O (R08058, EC 4.2.1.147). Catalysed by 5,6,7,8-tetrahydromethanopterin hydro-lyase: Snov_0740, Snov_1050.
* Methylamine <=> N-Methyl-L-glutamate. Methylamine + L-Glutamate <=> Ammonia + N-Methyl-L-glutamate (R01586, EC 2.1.1.21). Catalysed by methylamine---glutamate N-methyltransferase subunit A: Snov_0458; methylamine---glutamate N-methyltransferase subunit B: Snov_0457; methylamine---glutamate N-methyltransferase subunit C: Snov_0456.
* N-Methyl-L-glutamate <=> Formaldehyde. N-Methyl-L-glutamate + Acceptor + H2O <=> L-Glutamate + Formaldehyde + Reduced acceptor (R00609, EC 1.5.99.5). Catalysed by methylglutamate dehydrogenase subunit A: Snov_0466; methylglutamate dehydrogenase subunit B: Snov_0465; methylglutamate dehydrogenase subunit C: Snov_0464; methylglutamate dehydrogenase subunit D: Snov_0463.
* D-Galacturonate <=> D-Galactaro-1,5-lactone. D-Galacturonate + NAD+ <=> D-Galactaro-1,5-lactone + NADH + H+ (R10841, EC 1.1.1.203). Catalysed by uronate dehydrogenase: Snov_1911, Snov_3256.
* D-Galactaro-1,4-lactone <=> 5-Dehydro-4-deoxy-D-glucarate (R10847, EC 5.5.1.27). Catalysed by D-galactarolactone cycloisomerase: Snov_4076, Snov_4090.
* Molybdoenzyme molybdenum cofactor <=> Guanylyl molybdenum cofactor. Molybdoenzyme molybdenum cofactor + GTP <=> Guanylyl molybdenum cofactor + Diphosphate (R11581, EC 2.7.7.77). Catalysed by molybdenum cofactor guanylyltransferase: Snov_1692.
* Molybdoenzyme molybdenum cofactor <=> Cytidylyl molybdenum cofactor. Molybdoenzyme molybdenum cofactor + CTP <=> Cytidylyl molybdenum cofactor + Diphosphate (R11582, EC 2.7.7.76). Catalysed by molybdenum cofactor cytidylyltransferase: Snov_2122.
* Dopamine <=> 3,4-Dihydroxyphenylacetaldehyde. Dopamine + H2O + Oxygen <=> 3,4-Dihydroxyphenylacetaldehyde + Ammonia + Hydrogen peroxide (R04300, EC 1.4.3.4). Catalysed by monoamine oxidase: Snov_3093.
* Dopamine <=> 3-Methoxytyramine. S-Adenosyl-L-methionine + Dopamine <=> S-Adenosyl-L-homocysteine + 3-Methoxytyramine (R04301, EC 2.1.1.6). Catalysed by catechol O-methyltransferase: Snov_2332.
* 3-Methoxytyramine <=> 3-Methoxy-4-hydroxyphenylacetaldehyde. 3-Methoxytyramine + H2O + Oxygen <=> 3-Methoxy-4-hydroxyphenylacetaldehyde + Hydrogen peroxide + Ammonia (R04890, EC 1.4.3.4). Catalysed by monoamine oxidase: Snov_3093.
* Homovanillate <=> 3,4-Dihydroxyphenylacetate. S-Adenosyl-L-methionine + 3,4-Dihydroxyphenylacetate <=> S-Adenosyl-L-homocysteine + Homovanillate (R03304, EC 2.1.1.6). Catalysed by catechol O-methyltransferase: Snov_2332.
* 5-Oxoproline <=> L-Glutamate. ATP + 5-Oxoproline + 2 H2O <=> ADP + Orthophosphate + L-Glutamate (R00251, EC 3.5.2.9). Catalysed by 5-oxoprolinase (ATP-hydrolysing) subunit A: Snov_0184, Snov_1571, Snov_4238; 5-oxoprolinase (ATP-hydrolysing) subunit C: Snov_0183.
* Propanoate <=> Propanoyl-CoA. ATP + Propanoate + CoA <=> AMP + Diphosphate + Propanoyl-CoA (R00925, EC 6.2.1.1, 6.2.1.17). Catalysed by acetyl-CoA synthetase: Snov_2812; propionyl-CoA synthetase: Snov_3083.
* Propanoate <=> Propanoyl phosphate. ATP + Propanoate <=> ADP + Propanoyl phosphate (R01353, EC 2.7.2.1). Catalysed by acetate kinase: Snov_2209.
* myo-Inositol 4-phosphate <=> myo-Inositol. myo-Inositol 4-phosphate + H2O <=> myo-Inositol + Orthophosphate (R01186, EC 3.1.3.25). Catalysed by myo-inositol-1(or 4)-monophosphatase: Snov_3066, Snov_3995.
* Glycerone <=> Glycerone phosphate. Phosphoenolpyruvate + Glycerone <=> Pyruvate + Glycerone phosphate (R01012, EC 2.7.1.121). Catalysed by phosphoenolpyruvate---glycerone phosphotransferase subunit DhaK: Snov_4112; phosphoenolpyruvate---glycerone phosphotransferase subunit DhaL: Snov_4107; phosphoenolpyruvate---glycerone phosphotransferase subunit DhaM: Snov_4108.
* Agmatine <=> N-Carbamoylputrescine. Agmatine + H2O <=> N-Carbamoylputrescine + Ammonia (R01416, EC 3.5.3.12). Catalysed by agmatine deiminase: Snov_3493.
* N-Carbamoylputrescine <=> Putrescine. N-Carbamoylputrescine + H2O <=> Putrescine + CO2 + Ammonia (R01152, EC 3.5.1.53). Catalysed by N-carbamoylputrescine amidase: Snov_1299, Snov_3492.
* 4-Aminobutyraldehyde <=> 4-Aminobutanoate. 4-Aminobutyraldehyde + NADP+ + H2O <=> 4-Aminobutanoate + NADPH + H+ (R01986, EC 1.2.1.3). Catalysed by aldehyde dehydrogenase (NAD+): Snov_2051, Snov_4280.
* 4-Aminobutyraldehyde <=> 4-Aminobutanoate. 4-Aminobutyraldehyde + NAD+ + H2O <=> 4-Aminobutanoate + NADH + H+ (R02549, EC 1.2.1.19, 1.2.1.3). Catalysed by aldehyde dehydrogenase (NAD+): Snov_2051, Snov_4280; aminobutyraldehyde dehydrogenase: Snov_0502.
* Putrescine <=> 4-Aminobutyraldehyde. Putrescine + Pyruvate <=> 4-Aminobutyraldehyde + L-Alanine (R08714, EC 2.6.1.113). Catalysed by putrescine---pyruvate transaminase: Snov_0934.
* 5-Hydroxy-N-formylkynurenine <=> 5-Hydroxykynurenine. 5-Hydroxy-N-formylkynurenine + H2O <=> 5-Hydroxykynurenine + Formate (R04911, EC 3.5.1.9). Catalysed by arylformamidase: Snov_2326.
* L-Noradrenaline <=> 3,4-Dihydroxymandelaldehyde. L-Noradrenaline + H2O + Oxygen <=> 3,4-Dihydroxymandelaldehyde + Ammonia + Hydrogen peroxide (R02532, EC 1.4.3.4). Catalysed by monoamine oxidase: Snov_3093.
* 3,4-Dihydroxymandelaldehyde <=> L-Adrenaline. L-Adrenaline + H2O + Oxygen <=> 3,4-Dihydroxymandelaldehyde + Methylamine + Hydrogen peroxide (R02919, EC 1.4.3.4). Catalysed by monoamine oxidase: Snov_3093.
* L-Adrenaline <=> L-Metanephrine. S-Adenosyl-L-methionine + L-Adrenaline <=> S-Adenosyl-L-homocysteine + L-Metanephrine (R02920, EC 2.1.1.6). Catalysed by catechol O-methyltransferase: Snov_2332.
* L-Metanephrine <=> 3-Methoxy-4-hydroxyphenylglycolaldehyde. L-Metanephrine + H2O + Oxygen <=> 3-Methoxy-4-hydroxyphenylglycolaldehyde + Hydrogen peroxide + Methylamine (R04894, EC 1.4.3.4). Catalysed by monoamine oxidase: Snov_3093.
* 3,4-Dihydroxymandelaldehyde <=> 3,4-Dihydroxyphenylethyleneglycol. 3,4-Dihydroxyphenylethyleneglycol + NAD+ <=> 3,4-Dihydroxymandelaldehyde + NADH + H+ (R04880, EC 1.1.1.1). Catalysed by S-(hydroxymethyl)glutathione dehydrogenase / alcohol dehydrogenase: Snov_2400; alcohol dehydrogenase, propanol-preferring: Snov_3186.
* 3,4-Dihydroxyphenylethyleneglycol <=> 3-Methoxy-4-hydroxyphenylethyleneglycol. S-Adenosyl-L-methionine + 3,4-Dihydroxyphenylethyleneglycol <=> S-Adenosyl-L-homocysteine + 3-Methoxy-4-hydroxyphenylethyleneglycol (R04881, EC 2.1.1.6). Catalysed by catechol O-methyltransferase: Snov_2332.
* 3,4-Dihydroxymandelate <=> 3-Methoxy-4-hydroxymandelate. S-Adenosyl-L-methionine + 3,4-Dihydroxymandelate <=> S-Adenosyl-L-homocysteine + 3-Methoxy-4-hydroxymandelate (R04887, EC 2.1.1.6). Catalysed by catechol O-methyltransferase: Snov_2332.
* L-Noradrenaline <=> L-Normetanephrine. S-Adenosyl-L-methionine + L-Noradrenaline <=> S-Adenosyl-L-homocysteine + L-Normetanephrine (R02534, EC 2.1.1.6). Catalysed by catechol O-methyltransferase: Snov_2332.
* L-Normetanephrine <=> 3-Methoxy-4-hydroxyphenylglycolaldehyde. L-Normetanephrine + H2O + Oxygen <=> 3-Methoxy-4-hydroxyphenylglycolaldehyde + Ammonia + Hydrogen peroxide (R04893, EC 1.4.3.4). Catalysed by monoamine oxidase: Snov_3093.
* Creatinine <=> Creatine. Creatinine + H2O <=> Creatine (R01884, EC 3.5.2.10). Catalysed by creatinine amidohydrolase: Snov_2245, Snov_2837, Snov_3611.
* Creatinine <=> N-Methylhydantoin. Creatinine + H2O <=> N-Methylhydantoin + Ammonia (R02922, EC 3.5.4.21). Catalysed by cytosine/creatinine deaminase: Snov_2304, Snov_2842, Snov_3614.
* N-Methylhydantoin <=> N-Carbamoylsarcosine. ATP + N-Methylhydantoin + 2 H2O <=> ADP + Orthophosphate + N-Carbamoylsarcosine (R03187, EC 3.5.2.14). Catalysed by N-methylhydantoinase A: Snov_1568; N-methylhydantoinase B: Snov_1567.
* L-Glutamate 5-semialdehyde <=> L-Glutamate. L-Glutamate 5-semialdehyde + NAD+ + H2O <=> L-Glutamate + NADH + H+ (R00245, EC 1.2.1.88). Catalysed by RHH-type transcriptional regulator, proline utilization regulon repressor / proline dehydrogenase / delta 1-pyrroline-5-carboxylate dehydrogenase: Snov_2033.
* 3'-Phosphoadenylyl sulfate <=> Adenylyl sulfate. 3'-Phosphoadenylyl sulfate + H2O <=> Adenylyl sulfate + Orthophosphate (R00508, EC 3.1.3.7). Catalysed by 3'(2'), 5'-bisphosphate nucleotidase: Snov_2593.
* Galactitol <=> D-Tagatose. Galactitol + NAD+ <=> D-Tagatose + NADH + H+ (R02928, EC 1.1.1.16). Catalysed by galactitol 2-dehydrogenase / sorbitol dehydrogenase: Snov_0838.
* D-Galactose <=> D-Galactono-1,4-lactone. D-Galactose + NAD+ <=> D-Galactono-1,4-lactone + NADH + H+ (R01094, EC 1.1.1.48). Catalysed by D-galactose 1-dehydrogenase: Snov_0117.
* D-Galactose <=> D-Galactono-1,4-lactone. D-Galactose + NADP+ <=> D-Galactono-1,4-lactone + NADPH + H+ (R01097, EC 1.1.1.48). Catalysed by D-galactose 1-dehydrogenase: Snov_0117.
* sn-Glycerol 3-phosphate <=> Glycerone phosphate. sn-Glycerol 3-phosphate + NAD+ <=> Glycerone phosphate + NADH + H+ (R00842, EC 1.1.1.94). Catalysed by glycerol-3-phosphate dehydrogenase (NAD(P)+): Snov_2808.
* sn-Glycerol 3-phosphate <=> Glycerone phosphate. sn-Glycerol 3-phosphate + NADP+ <=> Glycerone phosphate + NADPH + H+ (R00844, EC 1.1.1.94). Catalysed by glycerol-3-phosphate dehydrogenase (NAD(P)+): Snov_2808.
* sn-Glycerol 3-phosphate <=> Glycerol. ATP + Glycerol <=> ADP + sn-Glycerol 3-phosphate (R00847, EC 2.7.1.30). Catalysed by glycerol kinase: Snov_3379.
* sn-Glycerol 3-phosphate <=> Glycerone phosphate. sn-Glycerol 3-phosphate + FAD <=> Glycerone phosphate + FADH2 (R00848, EC 1.1.5.3). Catalysed by glycerol-3-phosphate dehydrogenase: Snov_0505.
* sn-Glycerol 3-phosphate <=> 1-Acyl-sn-glycerol 3-phosphate. Acyl phosphate + sn-Glycerol 3-phosphate <=> 1-Acyl-sn-glycerol 3-phosphate + Orthophosphate (R12241, EC 2.3.1.275). Catalysed by acyl phosphate:glycerol-3-phosphate acyltransferase: Snov_1516.
* 1-Aminocyclopropane-1-carboxylate <=> 2-Oxobutanoate. 1-Aminocyclopropane-1-carboxylate + H2O <=> 2-Oxobutanoate + Ammonia (R00997, EC 3.5.99.7). Catalysed by 1-aminocyclopropane-1-carboxylate deaminase: Snov_0529.
* 5-Dehydro-4-deoxy-D-glucuronate <=> (4S)-4,6-Dihydroxy-2,5-dioxohexanoate (R04383, EC 5.3.1.17). Catalysed by 4-deoxy-L-threo-5-hexosulose-uronate ketol-isomerase: Snov_3259.
* Phosphatidylethanolamine <=> Phosphatidate. Phosphatidylethanolamine + H2O <=> Ethanolamine + Phosphatidate (R02051, EC 3.1.4.4). Catalysed by phospholipase D1/2: Snov_3983.
* Ethanolamine <=> Acetaldehyde. Ethanolamine <=> Acetaldehyde + Ammonia (R00749, EC 4.3.1.7). Catalysed by ethanolamine ammonia-lyase large subunit: Snov_1553; ethanolamine ammonia-lyase small subunit: Snov_1554.
* CDP-diacylglycerol <=> Phosphatidylglycerophosphate. CDP-diacylglycerol + sn-Glycerol 3-phosphate <=> CMP + Phosphatidylglycerophosphate (R01801, EC 2.7.8.5). Catalysed by CDP-diacylglycerol---glycerol-3-phosphate 3-phosphatidyltransferase: Snov_2452.
* Cardiolipin <=> Phosphatidylglycerol. 2 Phosphatidylglycerol <=> Cardiolipin + Glycerol (R07390, EC 2.7.8.-). Catalysed by cardiolipin synthase A/B: Snov_0415.
* D-Glucose 6-phosphate <=> D-Glucose. ATP + D-Glucose <=> ADP + D-Glucose 6-phosphate (R00299, EC 2.7.1.2). Catalysed by glucokinase: Snov_2818.
* D-Glucose 6-phosphate <=> D-Fructose 6-phosphate (R00771, EC 5.3.1.9). Catalysed by glucose-6-phosphate isomerase: Snov_2251.
* D-Ornithine <=> 5-Amino-2-oxopentanoic acid. D-Ornithine + 2-Oxo acid <=> 5-Amino-2-oxopentanoic acid + D-Amino acid (R02459, EC 2.6.1.21). Catalysed by D-alanine transaminase: Snov_1778.
* Glutathione <=> Cys-Gly. Glutathione + H2O <=> Cys-Gly + L-Glutamate (R00494, EC 3.4.19.13). Catalysed by gamma-glutamyltranspeptidase / glutathione hydrolase: Snov_2427, Snov_3778.
* Cys-Gly <=> Glycine + L-Cysteine. Cys-Gly + H2O <=> L-Cysteine + Glycine (R00899, EC 3.4.11.1, 3.4.11.2). Catalysed by leucyl aminopeptidase: Snov_0263, Snov_1097; aminopeptidase N: Snov_0742.
* Glutathione <=> (5-L-Glutamyl)-L-amino acid. Glutathione + L-Amino acid <=> Cys-Gly + (5-L-Glutamyl)-L-amino acid (R01262, EC 2.3.2.2). Catalysed by gamma-glutamyltranspeptidase / glutathione hydrolase: Snov_2427, Snov_3778.
* Glutathione <=> R-S-Glutathione. RX + Glutathione <=> Halide + R-S-Glutathione (R03522, EC 2.5.1.18). Catalysed by glutathione S-transferase: Snov_1487, Snov_1710, Snov_2368, Snov_2445, Snov_3874, Snov_4030, Snov_4345.
* R-S-Glutathione <=> R-S-Cysteinylglycine. R-S-Glutathione + H2O <=> R-S-Cysteinylglycine + L-Glutamate (R03916, EC 2.3.2.2). Catalysed by gamma-glutamyltranspeptidase / glutathione hydrolase: Snov_2427, Snov_3778.
* R-S-Cysteinylglycine <=> S-Substituted L-cysteine. R-S-Cysteinylglycine + H2O <=> S-Substituted L-cysteine + Glycine (R04951, EC 3.4.11.1, 3.4.11.2). Catalysed by leucyl aminopeptidase: Snov_0263, Snov_1097; aminopeptidase N: Snov_0742.
* Glutathione disulfide <=> Glutathione. 2 Glutathione + NADP+ <=> Glutathione disulfide + NADPH + H+ (R00115, EC 1.8.1.7). Catalysed by glutathione reductase (NADPH): Snov_0905.
* Glutathione <=> 5-Oxoproline + Cys-Gly. Glutathione <=> Cys-Gly + 5-Oxoproline (R11861, EC 4.3.2.7). Catalysed by glutathione-specific gamma-glutamylcyclotransferase: Snov_3402.
* Glutathione disulfide <=> Glutathione. 2 Glutathione + ROOH <=> Glutathione disulfide + H2O + ROH (R12578, EC 1.11.1.27). Catalysed by glutaredoxin/glutathione-dependent peroxiredoxin: Snov_3080.
